Cardiolipin Biosynthesis CL(i-14:0/a-15:0/i-20:0/i-21:0) (SMP0061422, PW062373)

Organism: Homo sapiens
Category: Disease

Reactions
1. NADH + Dihydroxyacetone phosphate + Hydrogen Ion => NAD + Glycerol 3-phosphate; catalysed by Glycerol-3-phosphate dehydrogenase [NAD(+)], cytoplasmic (GPD1)
2. Isotetradecanoyl-CoA + Glycerol 3-phosphate => Coenzyme A + LPA(i-14:0/0:0); catalysed by Glycerol-3-phosphate acyltransferase 1, mitochondrial (GPAM)
3. LPA(i-14:0/0:0) + Anteisopentadecanoyl-CoA => Coenzyme A + PA(i-14:0/a-15:0); catalysed by 1-acyl-sn-glycerol-3-phosphate acyltransferase epsilon (AGPAT5)
4. Cytidine triphosphate + PA(i-14:0/a-15:0) => CDP-DG(i-14:0/a-15:0) + Pyrophosphate; catalysed by Phosphatidate cytidylyltransferase 2 (CDS2); EC 2.7.7.41
5. CDP-DG(i-14:0/a-15:0) + Glycerol 3-phosphate => Cytidine monophosphate + PGP(i-14:0/a-15:0); catalysed by CDP-diacylglycerol--glycerol-3-phosphate 3-phosphatidyltransferase, mitochondrial (PGS1); EC 2.7.8.5
6. Water + PGP(i-14:0/a-15:0) => PG(i-14:0/a-15:0) + Phosphate; catalysed by Phosphatidylglycerophosphatase and protein-tyrosine phosphatase 1 (PTPMT1)
7. CDP-DG(i-20:0/i-21:0) + PG(i-14:0/a-15:0) => Cytidine monophosphate + CL(i-14:0/a-15:0/i-20:0/i-21:0); catalysed by Cardiolipin synthase (CRLS1)

Linked pathways
Glycolysis via Dihydroxyacetone phosphate

Proteins
Phosphatidate cytidylyltransferase 2 (CDS2, O95674); Cardiolipin synthase (CRLS1, Q9UJA2); CDP-diacylglycerol--glycerol-3-phosphate 3-phosphatidyltransferase, mitochondrial (PGS1, Q32NB8); Glycerol-3-phosphate acyltransferase 1, mitochondrial (GPAM, Q9HCL2); Glycerol-3-phosphate dehydrogenase [NAD(+)], cytoplasmic (GPD1, P21695); Phosphatidylglycerophosphatase and protein-tyrosine phosphatase 1 (PTPMT1, Q8WUK0); 1-acyl-sn-glycerol-3-phosphate acyltransferase epsilon (AGPAT5, Q9NUQ2)

Metabolites
Anteisopentadecanoyl-CoA; CDP-DG(i-14:0/a-15:0); CDP-DG(i-20:0/i-21:0); CL(i-14:0/a-15:0/i-20:0/i-21:0); Coenzyme A; Cytidine monophosphate; Cytidine triphosphate; Dihydroxyacetone phosphate; Glycerol 3-phosphate; Hydrogen Ion; Isotetradecanoyl-CoA; LPA(i-14:0/0:0); NAD; NADH; PA(i-14:0/a-15:0); PG(i-14:0/a-15:0); PGP(i-14:0/a-15:0); Phosphate; Pyrophosphate; Water

Summary
Cardiolipin (CL) is an important component of the inner mitochondrial membrane where it constitutes about 20% of the total lipid composition. It is essential for the optimal function of numerous enzymes that are involved in mitochondrial energy metabolism. (Wikipedia) Cardiolipin biosynthesis occurs mainly in the mitochondria, but there also exists an alternative synthesis route for CDP-diacylglycerol that takes place in the endoplasmic reticulum. This second route may supplement this pathway. All membrane-localized enzymes are coloured dark green in the image. First, dihydroxyacetone phosphate (or glycerone phosphate) from glycolysis is used by the cytosolic enzyme glycerol-3-phosphate dehydrogenase [NAD(+)] to synthesize sn-glycerol 3-phosphate. Second, the mitochondrial outer membrane enzyme glycerol-3-phosphate acyltransferase esterifies an acyl-group to the sn-1 position of sn-glycerol 3-phosphate to form 1-acyl-sn-glycerol 3-phosphate (lysophosphatidic acid or LPA). Third, the enzyme 1-acyl-sn-glycerol-3-phosphate acyltransferase converts LPA into phosphatidic acid (PA or 1,2-diacyl-sn-glycerol 3-phosphate) by esterifying an acyl-group to the sn-2 position of the glycerol backbone. PA is then transferred to the inner mitochondrial membrane to continue cardiolipin synthesis. Fourth, magnesium-dependent phosphatidate cytidylyltransferase catalyzes the conversion of PA into CDP-diacylglycerol. Fifth, CDP-diacylglycerol--glycerol-3-phosphate 3-phosphatidyltransferase synthesizes phosphatidylglycerophosphate (PGP). Sixth, phosphatidylglycerophosphatase and protein-tyrosine phosphatase dephosphorylates PGP to form phosphatidylglycerol (PG). Last, cardiolipin synthase catalyzes the synthesis of cardiolipin by transferring a phosphatidyl group from a second CDP-diacylglycerol to PG. It requires a divalent metal cation cofactor. Newly synthesized cardiolipins undergo remodeling, a process carried out by the enzyme tafazzin. A mutated tafazzin gene disrupts this post-synthetic remodeling and causes Barth syndrome (BTHS), an X-linked human disease (PMID: 16973164). BTHS patients seem to lack acyl specificity and consequently, many potential cardiolipin species can exist (PMID: 16226238).

References
PMID 16678169, PMID 21173190, PMID 22409430, PMID 18238778, PMID 16460752, PMID 24549054, PMID 7772607, PMID 14702039, PMID 17974005